Pathway: Other glycan degradation - Bacillus subtilis XF-1
KEGG pathway bsx00511
Organism: Bacillus subtilis XF-1 (Prokaryotes > Bacteria > Bacilli > Bacillus)
Derived from the reference map by orthology, which does not show that the pathway is active here.
Class: Metabolism > Glycan biosynthesis and metabolism

Genes:
* yesZ (C663_0735): beta-galacturonidase [K01190; EC 3.2.1.23]
* lytD (C663_3472): exported N-acetylglucosaminidase (major autolysin) [K23989; EC 3.2.1.96]
